One subsystem of SRR9205627.asm1 (Gibbons-Lab/2021_microbiome_course_data), a genome-scale metabolic model of an organism or community that the file does not name: 8 reactions and 7 genes.
The model file names no subsystems; reactions are grouped by the subsystem or pathway that their identifiers have in BiGG, VMH, KEGG or MetaCyc, so a group may be only a fragment of its pathway.

1. Acetolactate synthase, EC 2.2.1.6
   H+ + Pyruvate + Thiamine diphosphate => CO2 + Hydroxy ethyl Thiamin diphosphate  (cytosol)
   Genes: k141_25_30

2. FADH2 dehydrogenase (menaquinone 7 as acceptor)
   FADH2 + Menaquinone 7 => FAD + Menaquinol 7  (cytosol)
   Genes: k141_123_26

3. Isocitrate:NADP+ oxidoreductase (decarboxylating)
   Isocitrate + NADP+ <=> H+ + NADPH + Oxalosuccinate  (cytosol)
   Genes: k141_75_237

4. Oxalosuccinate carboxy-lyase (2-oxoglutarate-forming)
   H+ + Oxalosuccinate => 2-Oxoglutarate + CO2  (cytosol)
   Genes: k141_75_237

5. Phosphofructokinase (s7p)
   ATP + Sedoheptulose 7-phosphate => ADP + Sedoheptulose 1,7-bisphosphate + H+  (cytosol)
   Genes: k141_75_229

6. Pyruvate:menaquinone oxidoreductase
   H2O + Menaquinone 7 + Pyruvate => Acetate + CO2 + Menaquinol 7  (cytosol)
   Genes: k141_73_18

7. Acetyl-CoA synthetase
   Acetate + ATP + CoA => Acetyl-CoA + AMP + Diphosphate  (cytosol)
   Genes: k141_2_30

8. Succinate dehydrogenase dehydrogenase (menaquinone 8 as acceptor)
   FAD + 2 H+ + Menaquinone 7 + Succinate => FADH2 + Fumarate + Menaquinol 7  (cytosol)
   Genes: k141_30_95

Genes: k141_25_30, k141_2_30, k141_123_26, k141_75_237, k141_75_229, k141_73_18, k141_30_95

Subsystem: Energy Production and Conversion